ATLASmodel_new (apachecolab/GEM-Generation-Pipeline): Reactions with no subsystem (part 421 of 453)
Organism: an organism or community that the file does not name
133845 reactions.

123314. R116862
   4-Methylumbelliferone + 17beta-Estradiol-3-(beta-D-glucuronide) 17-sulfate <=> Estradiol-17alpha 3-D-glucuronoside + 4-Methylumbelliferone sulfate

123315. R116901
   L-Tyrosine methyl ester 4-sulfate + Estradiol-17alpha 3-D-glucuronoside <=> L-Tyrosine methyl ester + 17beta-Estradiol-3-(beta-D-glucuronide) 17-sulfate

123316. R117017
   Adenosine 2',5'-bisphosphate + 17beta-Estradiol-3-(beta-D-glucuronide) 17-sulfate <=> 2'-Phosphoadenylylsulfate + Estradiol-17alpha 3-D-glucuronoside

123317. R116786
   Cortisol 21-sulfate + Adenosine 2',5'-bisphosphate <=> Cortisol + 2'-Phosphoadenylylsulfate

123318. R116811
   Cyclohexylsulfamate + Adenosine 2',5'-bisphosphate <=> Cyclohexylamine + 2'-Phosphoadenylylsulfate

123319. R116846
   S-Alkyl thiosulfate + Adenosine 2',5'-bisphosphate <=> Thiol + 2'-Phosphoadenylylsulfate

123320. R116844
   S-Alkyl thiosulfate + L-Tyrosine methyl ester <=> Thiol + L-Tyrosine methyl ester 4-sulfate

123321. R116845
   S-Alkyl thiosulfate + UDP-N-acetyl-D-galactosamine 4-sulfate <=> Thiol + UDP-N-acetyl-D-galactosamine 4,6-bissulfate

123322. R116847
   S-Alkyl thiosulfate + Heparan sulfate alpha-D-glucosaminide <=> Thiol + [Heparan sulfate]-glucosamine 3-sulfate

123323. R116848
   S-Alkyl thiosulfate + Glycochenodeoxycholate <=> Thiol + Glycochenodeoxycholate 7-sulfate

123324. R116813
   Cyclohexylsulfamate + Glycochenodeoxycholate <=> Cyclohexylamine + Glycochenodeoxycholate 7-sulfate

123325. R116863
   4-Methylumbelliferone + Glycochenodeoxycholate 7-sulfate <=> Glycochenodeoxycholate + 4-Methylumbelliferone sulfate

123326. R116902
   L-Tyrosine methyl ester 4-sulfate + Glycochenodeoxycholate <=> L-Tyrosine methyl ester + Glycochenodeoxycholate 7-sulfate

123327. R117018
   Adenosine 2',5'-bisphosphate + Glycochenodeoxycholate 7-sulfate <=> 2'-Phosphoadenylylsulfate + Glycochenodeoxycholate

123328. R116859
   (S)-2-O-Sulfolactate + Adenosine 2',5'-bisphosphate <=> (S)-Lactate + 2'-Phosphoadenylylsulfate

123329. R119295
   (S)-Lactate + S-(2-Chloroacetyl)glutathione <=> (R)-S-Lactoylglutathione + Chloroacetic acid

123330. R126246
   S-(2-Chloroacetyl)glutathione <=> (R)-S-Lactoylglutathione + Chloroacetic acid

123331. R133918
   Diphosphate + AMP + (R)-S-Lactoylglutathione <=> ATP + Glutathione + (S)-Lactate

123332. R119403
   (S)-Lactate + (3R)-3-Isopropenyl-6-oxoheptanoyl-CoA <=> Lactoyl-CoA + (3R)-3-Isopropenyl-6-oxoheptanoate

123333. R119404
   (S)-Lactate + trans-2-Methyl-5-isopropylhexa-2,5-dienoyl-CoA <=> Lactoyl-CoA + trans-2-Methyl-5-isopropylhexa-2,5-dienoic acid

123334. R119405
   Lactoyl-CoA + 3-Isopropyl-3-butenoic acid <=> (S)-Lactate + 3-Isopropylbut-3-enoyl-CoA

123335. R126721
   H2O + UDPMurNAc(oyl-L-Ala-gamma-D-Glu-L-Lys-D-Ala-D-Lac) <=> (S)-Lactate + UDP-N-acetylmuramoyl-L-alanyl-D-glutamyl-L-lysyl-D-alanine

123336. R127285
   CoA|CoenzymeA|CoA-SH| + (S)-Lactate <=> H2O + Lactoyl-CoA

123337. R121412
   2,3-Dehydroacyl-CoA <=> Lactoyl-CoA + 2,3-Ene acid

123338. R125262
   (2S)-2-Methylacyl-CoA <=> Lactoyl-CoA + 2-Arylpropionate

123339. R122016
   Pentanoate + (2S)-2-Methylacyl-CoA <=> Pentanoyl-CoA + 2-Arylpropionate

123340. R122103
   Citramalate + (2S)-2-Methylacyl-CoA <=> Citramalyl-CoA + 2-Arylpropionate

123341. R122571
   4-Hydroxybutanoic acid + (2S)-2-Methylacyl-CoA <=> 2-Arylpropionate + 4-Hydroxybutyryl-CoA

123342. R122723
   2-Methylbutanoyl-CoA + 2-Arylpropionate <=> (2S)-2-Methylacyl-CoA + 2-Methylbutyrate

123343. R122731
   Benzoyl acetyl-CoA + 2-Methylbutyrate <=> 2-Methylbutanoyl-CoA + 3-Oxo-3-phenylpropanoate

123344. R122584
   4-Hydroxybutanoic acid + Benzoyl acetyl-CoA <=> 3-Oxo-3-phenylpropanoate + 4-Hydroxybutyryl-CoA

123345. R122665
   3-Hydroxypropionyl-CoA + 3-Oxo-3-phenylpropanoate <=> 3-Hydroxypropanoate + Benzoyl acetyl-CoA

123346. R123280
   Decanoic acid + Benzoyl acetyl-CoA <=> Decanoyl-CoA + 3-Oxo-3-phenylpropanoate

123347. R123261
   Decanoic acid + 3alpha,7alpha,12alpha-Trihydroxy-5beta-cholestanoyl-CoA <=> 3alpha,7alpha,12alpha-Trihydroxy-5beta-cholestanoate + Decanoyl-CoA

123348. R123352
   Hexanoic acid + 3alpha,7alpha,12alpha-Trihydroxy-5beta-cholestanoyl-CoA <=> 3alpha,7alpha,12alpha-Trihydroxy-5beta-cholestanoate + Hexanoyl-CoA

123349. R123914
   Eicosanoyl-CoA + 3alpha,7alpha,12alpha-Trihydroxy-5beta-cholestanoate <=> 3alpha,7alpha,12alpha-Trihydroxy-5beta-cholestanoyl-CoA + Icosanoic acid

123350. R124001
   3-Oxohexanoic acid + 3alpha,7alpha,12alpha-Trihydroxy-5beta-cholestanoyl-CoA <=> 3alpha,7alpha,12alpha-Trihydroxy-5beta-cholestanoate + 3-Oxohexanoyl-CoA

123351. R124079
   Phenoxyacetate + 3alpha,7alpha,12alpha-Trihydroxy-5beta-cholestanoyl-CoA <=> Phenoxyacetyl-CoA + 3alpha,7alpha,12alpha-Trihydroxy-5beta-cholestanoate

123352. R124063
   Phenoxyacetate + Fluoroacetyl-CoA <=> Phenoxyacetyl-CoA + Fluoroacetate

123353. R124064
   Phenoxyacetate + 2-Oxoglutaryl-CoA <=> 2-Oxoglutarate + Phenoxyacetyl-CoA

123354. R124065
   Phenoxyacetate + (E)-4-(Trimethylammonio)but-2-enoyl-CoA <=> Phenoxyacetyl-CoA + (E)-4-(Trimethylammonio)but-2-enoate

123355. R124067
   Phenoxyacetate + (25S)-3-Oxocholest-4-en-26-oyl-CoA <=> Phenoxyacetyl-CoA + (25S)-3-Oxocholest-4-en-26-oate

123356. R123986
   3-Oxohexanoic acid + (25S)-3-Oxocholest-4-en-26-oyl-CoA <=> 3-Oxohexanoyl-CoA + (25S)-3-Oxocholest-4-en-26-oate

123357. R124158
   3-Oxododecanoic acid + (25S)-3-Oxocholest-4-en-26-oyl-CoA <=> 3-Oxododecanoyl-CoA + (25S)-3-Oxocholest-4-en-26-oate

123358. R124292
   Chenodeoxycholate + (25S)-3-Oxocholest-4-en-26-oyl-CoA <=> Chenodeoxycholoyl-CoA + (25S)-3-Oxocholest-4-en-26-oate

123359. R124341
   Tetradecanoic acid + (25S)-3-Oxocholest-4-en-26-oyl-CoA <=> Tetradecanoyl-CoA + (25S)-3-Oxocholest-4-en-26-oate

123360. R124460
   2-Succinylbenzoate + (25S)-3-Oxocholest-4-en-26-oyl-CoA <=> 2-Succinylbenzoyl-CoA + (25S)-3-Oxocholest-4-en-26-oate

123361. R124521
   5-Hydroxypentanoate + (25S)-3-Oxocholest-4-en-26-oyl-CoA <=> 5-Hydroxypentanoyl-CoA + (25S)-3-Oxocholest-4-en-26-oate

123362. R124564
   3-Methylbutanoic acid + (25S)-3-Oxocholest-4-en-26-oyl-CoA <=> 3-Methylbutanoyl-CoA + (25S)-3-Oxocholest-4-en-26-oate

123363. R124628
   4-Acetamidobutanoate + (25S)-3-Oxocholest-4-en-26-oyl-CoA <=> 4-Acetamidobutanoyl-CoA + (25S)-3-Oxocholest-4-en-26-oate

123364. R124683
   L-2-Hydroxyphytanate + (25S)-3-Oxocholest-4-en-26-oyl-CoA <=> 2-Hydroxyphytanoyl-CoA + (25S)-3-Oxocholest-4-en-26-oate

123365. R124723
   (6Z,9Z,12Z)-Octadecatrienoic acid + (25S)-3-Oxocholest-4-en-26-oyl-CoA <=> gamma-Linolenoyl-CoA + (25S)-3-Oxocholest-4-en-26-oate

123366. R124793
   (8Z,11Z,14Z)-Icosatrienoic acid + (25S)-3-Oxocholest-4-en-26-oyl-CoA <=> 8,11,14-Eicosatrienoyl-CoA + (25S)-3-Oxocholest-4-en-26-oate

123367. R124832
   2-Methylbut-2-enoyl-CoA + (25S)-3-Oxocholest-4-en-26-oate <=> Tiglic acid + (25S)-3-Oxocholest-4-en-26-oyl-CoA

123368. R124931
   Monoamide of dicarboxylate + (25S)-3-Oxocholest-4-en-26-oyl-CoA <=> Malonamoyl-CoA + (25S)-3-Oxocholest-4-en-26-oate

123369. R124994
   Deoxycholic acid + (25S)-3-Oxocholest-4-en-26-oyl-CoA <=> Deoxycholoyl-CoA + (25S)-3-Oxocholest-4-en-26-oate

123370. R124569
   3-Methylbutanoic acid + Deoxycholoyl-CoA <=> 3-Methylbutanoyl-CoA + Deoxycholic acid

123371. R122803
   6-Carboxyhexanoyl-CoA + 3-Methylbutanoic acid <=> Pimelate + 3-Methylbutanoyl-CoA

123372. R122802
   Pimelate + [(1R)-2,2,3-Trimethyl-5-oxocyclopent-3-enyl]acetyl-CoA <=> 6-Carboxyhexanoyl-CoA + 2-Oxo-delta3-4,5,5-trimethylcyclopentenylacetate

123373. R122585
   4-Hydroxybutanoic acid + [(1R)-2,2,3-Trimethyl-5-oxocyclopent-3-enyl]acetyl-CoA <=> 2-Oxo-delta3-4,5,5-trimethylcyclopentenylacetate + 4-Hydroxybutyryl-CoA

123374. R122666
   3-Hydroxypropionyl-CoA + 2-Oxo-delta3-4,5,5-trimethylcyclopentenylacetate <=> 3-Hydroxypropanoate + [(1R)-2,2,3-Trimethyl-5-oxocyclopent-3-enyl]acetyl-CoA

123375. R122732
   [(1R)-2,2,3-Trimethyl-5-oxocyclopent-3-enyl]acetyl-CoA + 2-Methylbutyrate <=> 2-Methylbutanoyl-CoA + 2-Oxo-delta3-4,5,5-trimethylcyclopentenylacetate

123376. R123281
   Decanoic acid + [(1R)-2,2,3-Trimethyl-5-oxocyclopent-3-enyl]acetyl-CoA <=> Decanoyl-CoA + 2-Oxo-delta3-4,5,5-trimethylcyclopentenylacetate

123377. R123263
   Decanoic acid + (2S)-2-Methylacyl-CoA <=> Decanoyl-CoA + 2-Arylpropionate

123378. R123277
   Decanoic acid + L-erythro-3-Methylmalyl-CoA <=> Decanoyl-CoA + L-threo-3-Methylmalate

123379. R123283
   Decanoic acid + Benzylsuccinyl-CoA <=> Decanoyl-CoA + Benzylsuccinate

123380. R123284
   Decanoyl-CoA + Cyclohexane-1-carboxylate <=> Decanoic acid + Cyclohexane-1-carboxyl-CoA

123381. R123272
   Decanoic acid + Octanoyl-[acp] <=> Decanoyl-[acp] + Octanoic acid

123382. R123275
   Decanoic acid + Tetradecanoyl-[acp] <=> Decanoyl-[acp] + Tetradecanoic acid

123383. R125428
   Decanoyl-[acp] + Aluminum acetoacetate <=> 2 Acetoacetate + Decanoic acid + Acetoacetyl-[acp]

123384. R123285
   Decanoic acid + (3R)-3-Isopropenyl-6-oxoheptanoyl-CoA <=> Decanoyl-CoA + (3R)-3-Isopropenyl-6-oxoheptanoate

123385. R123286
   Decanoic acid + trans-2-Methyl-5-isopropylhexa-2,5-dienoyl-CoA <=> Decanoyl-CoA + trans-2-Methyl-5-isopropylhexa-2,5-dienoic acid

123386. R123287
   Decanoyl-CoA + 3-Isopropyl-3-butenoic acid <=> Decanoic acid + 3-Isopropylbut-3-enoyl-CoA

123387. R123288
   Decanoic acid + 5-Hydroxyferuloyl-CoA <=> Decanoyl-CoA + 5-Hydroxyferulic acid methyl ester

123388. R123289
   Decanoic acid + Pseudoecgonyl-CoA <=> Decanoyl-CoA + Ecgonine

123389. R125350
   Decanoyl-CoA + Aluminum acetoacetate <=> 2 Acetoacetate + Acetoacetyl-CoA + Decanoic acid

123390. R125351
   Decanoyl-CoA + Fe(III)dicitrate <=> Citrate + (3S)-Citryl-CoA + Decanoic acid

123391. R125429
   Decanoyl-[acp] <=> Decanoic acid + Acetyl-[acyl-carrier protein]

123392. R126975
   H2O + Nandrolone decanoate <=> Decanoic acid + Nandrolone

123393. R126993
   H2O + Fluphenazine depot <=> Decanoic acid + Fluphenazine

123394. R127365
   CoA|CoenzymeA|CoA-SH| + Decanoic acid <=> H2O + Decanoyl-CoA

123395. R133821
   ATP + CoA|CoenzymeA|CoA-SH| + Decanoic acid <=> Diphosphate + AMP + Decanoyl-CoA

123396. R130924
   H2O + 3-Oxododecanoic acid <=> Acetate + Decanoic acid

123397. R130962
   H2O + 3-Oxododecanoyl-[acp] <=> Decanoic acid + Acetyl-[acyl-carrier protein]

123398. R132234
   O-Decanoyl-L-carnitine <=> Decanoic acid + (E)-4-(Trimethylammonio)but-2-enoate

123399. R133937
   Diphosphate + AMP + Decanoyl-[acp] <=> ATP + Thiol + Decanoic acid

123400. R116849
   S-Alkyl thiosulfate + 2-Methoxyestrone <=> Thiol + 2-Methoxyestrone 3-sulfate

123401. R116850
   S-Alkyl thiosulfate + 2-Methoxy-17beta-estradiol <=> Thiol + 2-Methoxyestradiol-17beta 3-sulfate

123402. R116851
   S-Alkyl thiosulfate + Thienamycin <=> Thiol + Deacetylepithienamycin F

123403. R116852
   S-Alkyl thiosulfate + Betanin <=> Thiol + Prebetanin

123404. R116854
   S-Alkyl thiosulfate + Hymexazol <=> Thiol + 5-Methyl-3-isoxazolyl sulfate

123405. R116855
   S-Alkyl thiosulfate + 17beta-Estradiol 17-(beta-D-glucuronide) <=> Thiol + 17beta-Estradiol 3-sulfate-17-(beta-D-glucuronide)

123406. R116856
   S-Alkyl thiosulfate + E3040 <=> Thiol + E3040 sulfate

123407. R116857
   S-Alkyl thiosulfate <=> Thiol + (S)-2-O-Sulfolactate

123408. R127212
   H2O + alpha-Linolenoyl-ACP <=> Thiol + (9Z,12Z,15Z)-Octadecatrienoic acid

123409. R127221
   H2O + Lipoyl-[acp] <=> Thiol + Lipoate

123410. R127241
   H2O + 4-Aminobutyryl-[acp] <=> Thiol + 4-Aminobutanoate

123411. R127244
   H2O + (R)-Chiral alcohol <=> Thiol + (S)-Chiral alcohol

123412. R127245
   H2O + (R)-Hemiketal <=> Thiol + (S)-Hemiketal

123413. R127246
   H2O + Hydroxymalonyl-[acp] <=> Thiol + Hydroxymalonate

123414. R127247
   H2O + Aminomalonyl-[acp] <=> Thiol + Aminomalonate

123415. R127251
   H2O + Pimeloyl-[acyl-carrier protein] <=> Thiol + Pimelate

123416. R127267
   H2O + trans-2,3-Dehydroacyl-[acyl-carrier protein] <=> Thiol + 2,3-Ene acid

123417. R127284
   H2O + Acyl-[acyl-carrier protein] <=> Thiol + Long-chain carboxylate

123418. R127300
   H2O + 3-Oxoacyl-[acyl-carrier protein] <=> Thiol + 3-Oxo acid

123419. R121791
   trans-2,3-Dehydroacyl-[acyl-carrier protein] + 3-Oxo acid <=> 3-Oxoacyl-[acyl-carrier protein] + 2,3-Ene acid

123420. R130886
   H2O + 3-Oxoacyl-[acyl-carrier protein] <=> Carboxylate + Acetyl-[acyl-carrier protein]

123421. R125062
   (3R)-3-Hydroxybutanoyl-[acyl-carrier protein] <=> (R)-3-Hydroxybutanoate + Acetyl-[acyl-carrier protein]

123422. R125067
   (3R)-3-Hydroxyoctanoyl-[acyl-carrier protein] <=> Acetyl-[acyl-carrier protein] + 3-Hydroxyoctanoate

123423. R123899
   Eicosanoyl-CoA + 3-Hydroxyoctanoate <=> (S)-3-Hydroxyoctanoyl-CoA + Icosanoic acid

123424. R124006
   3-Oxohexanoic acid + (S)-3-Hydroxyoctanoyl-CoA <=> 3-Oxohexanoyl-CoA + 3-Hydroxyoctanoate

123425. R123999
   3-Oxohexanoic acid + (3R)-3-Hydroxyoctanoyl-[acyl-carrier protein] <=> 3-Oxohexanoyl-[acp] + 3-Hydroxyoctanoate

123426. R124083
   Phenoxyacetate + (S)-3-Hydroxyoctanoyl-CoA <=> Phenoxyacetyl-CoA + 3-Hydroxyoctanoate

123427. R124170
   3-Oxododecanoic acid + (3R)-3-Hydroxyoctanoyl-[acyl-carrier protein] <=> 3-Oxododecanoyl-[acp] + 3-Hydroxyoctanoate

123428. R124176
   3-Oxododecanoic acid + (S)-3-Hydroxyoctanoyl-CoA <=> 3-Oxododecanoyl-CoA + 3-Hydroxyoctanoate

123429. R124306
   Chenodeoxycholate + (S)-3-Hydroxyoctanoyl-CoA <=> Chenodeoxycholoyl-CoA + 3-Hydroxyoctanoate

123430. R124339
   Tetradecanoyl-CoA + 3-Hydroxyoctanoate <=> (S)-3-Hydroxyoctanoyl-CoA + Tetradecanoic acid

123431. R124472
   2-Succinylbenzoate + (S)-3-Hydroxyoctanoyl-CoA <=> 2-Succinylbenzoyl-CoA + 3-Hydroxyoctanoate

123432. R124401
   Pimelate + (3R)-3-Hydroxyoctanoyl-[acyl-carrier protein] <=> Pimeloyl-[acyl-carrier protein] + 3-Hydroxyoctanoate

123433. R124391
   Pimelate + alpha-Linolenoyl-ACP <=> (9Z,12Z,15Z)-Octadecatrienoic acid + Pimeloyl-[acyl-carrier protein]

123434. R124392
   Pimelate + Hexadecenoyl-[acyl-carrier protein] <=> (9Z)-Hexadecenoic acid + Pimeloyl-[acyl-carrier protein]

123435. R124403
   Pimelate + Dodecanoyl-[acyl-carrier protein] <=> Dodecanoic acid + Pimeloyl-[acyl-carrier protein]

123436. R124404
   Pimelate + Octanoyl-[acp] <=> Octanoic acid + Pimeloyl-[acyl-carrier protein]

123437. R124406
   Pimelate + Tetradecanoyl-[acp] <=> Tetradecanoic acid + Pimeloyl-[acyl-carrier protein]

123438. R126481
   Aluminum acetoacetate + Pimeloyl-[acyl-carrier protein] <=> 2 Acetoacetate + Pimelate + Acetoacetyl-[acp]

123439. R125064
   (3R)-3-Hydroxyoctanoyl-[acyl-carrier protein] + Aluminum acetoacetate <=> 2 Acetoacetate + Acetoacetyl-[acp] + 3-Hydroxyoctanoate

123440. R125084
   3alpha,7alpha-Dihydroxy-5beta-cholestanoyl-CoA + Aluminum acetoacetate <=> 2 Acetoacetate + Acetoacetyl-CoA + 3alpha,7alpha-Dihydroxy-5beta-cholestanate

123441. R125170
   3alpha,7alpha,12alpha-Trihydroxy-5beta-cholestanoyl-CoA + Aluminum acetoacetate <=> 2 Acetoacetate + Acetoacetyl-CoA + 3alpha,7alpha,12alpha-Trihydroxy-5beta-cholestanoate

123442. R125218
   Dodecanoyl-[acyl-carrier protein] + Aluminum acetoacetate <=> 2 Acetoacetate + Dodecanoic acid + Acetoacetyl-[acp]

123443. R125231
   (2S)-2-Methylacyl-CoA + Aluminum acetoacetate <=> 2 Acetoacetate + Acetoacetyl-CoA + 2-Arylpropionate

123444. R125264
   3-Oxododecanoyl-CoA + Aluminum acetoacetate <=> 2 Acetoacetate + Acetoacetyl-CoA + 3-Oxododecanoic acid

123445. R125277
   3-Oxodecanoyl-CoA + Aluminum acetoacetate <=> 2 Acetoacetate + Acetoacetyl-CoA + 3-Oxodecanoate

123446. R125316
   (S)-3-Hydroxyoctanoyl-CoA + Aluminum acetoacetate <=> 2 Acetoacetate + Acetoacetyl-CoA + 3-Hydroxyoctanoate

123447. R125344
   3-Oxohexanoyl-CoA + Aluminum acetoacetate <=> 2 Acetoacetate + Acetoacetyl-CoA + 3-Oxohexanoic acid

123448. R125347
   Hexanoyl-CoA + Aluminum acetoacetate <=> 2 Acetoacetate + Acetoacetyl-CoA + Hexanoic acid

123449. R123354
   Hexanoic acid + (2S)-2-Methylacyl-CoA <=> Hexanoyl-CoA + 2-Arylpropionate

123450. R123366
   Hexanoic acid + L-erythro-3-Methylmalyl-CoA <=> Hexanoyl-CoA + L-threo-3-Methylmalate

123451. R123369
   Hexanoic acid + Benzoyl acetyl-CoA <=> Hexanoyl-CoA + 3-Oxo-3-phenylpropanoate

123452. R123370
   Hexanoic acid + [(1R)-2,2,3-Trimethyl-5-oxocyclopent-3-enyl]acetyl-CoA <=> Hexanoyl-CoA + 2-Oxo-delta3-4,5,5-trimethylcyclopentenylacetate

123453. R123372
   Hexanoic acid + Benzylsuccinyl-CoA <=> Hexanoyl-CoA + Benzylsuccinate

123454. R123373
   Hexanoyl-CoA + Cyclohexane-1-carboxylate <=> Hexanoic acid + Cyclohexane-1-carboxyl-CoA

123455. R123361
   Hexanoic acid + Octanoyl-[acp] <=> Hexanoyl-[acp] + Octanoic acid

123456. R123364
   Hexanoic acid + Tetradecanoyl-[acp] <=> Hexanoyl-[acp] + Tetradecanoic acid

123457. R125409
   Hexanoyl-[acp] + Aluminum acetoacetate <=> 2 Acetoacetate + Hexanoic acid + Acetoacetyl-[acp]

123458. R123374
   Hexanoic acid + (3R)-3-Isopropenyl-6-oxoheptanoyl-CoA <=> Hexanoyl-CoA + (3R)-3-Isopropenyl-6-oxoheptanoate

123459. R123375
   Hexanoic acid + trans-2-Methyl-5-isopropylhexa-2,5-dienoyl-CoA <=> Hexanoyl-CoA + trans-2-Methyl-5-isopropylhexa-2,5-dienoic acid

123460. R123376
   Hexanoyl-CoA + 3-Isopropyl-3-butenoic acid <=> Hexanoic acid + 3-Isopropylbut-3-enoyl-CoA

123461. R123377
   Hexanoic acid + 5-Hydroxyferuloyl-CoA <=> Hexanoyl-CoA + 5-Hydroxyferulic acid methyl ester

123462. R123378
   Hexanoic acid + Pseudoecgonyl-CoA <=> Hexanoyl-CoA + Ecgonine

123463. R125348
   Hexanoyl-CoA + Fe(III)dicitrate <=> Citrate + (3S)-Citryl-CoA + Hexanoic acid

123464. R125410
   Hexanoyl-[acp] <=> Hexanoic acid + Acetyl-[acyl-carrier protein]

123465. R127364
   CoA|CoenzymeA|CoA-SH| + Hexanoic acid <=> H2O + Hexanoyl-CoA

123466. R131475
   6-Carboxyhexanoyl-CoA <=> CO2 + Hexanoyl-CoA

123467. R133822
   ATP + CoA|CoenzymeA|CoA-SH| + Hexanoic acid <=> Diphosphate + AMP + Hexanoyl-CoA

123468. R127373
   H2O + Hexanoyl-[acp] <=> Thiol + Hexanoic acid

123469. R127410
   H2O + O-Hexanoyl-adnosine monophosphate <=> AMP + Hexanoic acid

123470. R130945
   H2O + 3-Oxooctanoyl-CoA <=> Acetyl-CoA|Acetylcoenzyme A| + Hexanoic acid

123471. R130960
   H2O + 3-Oxooctanoyl-[acp] <=> Hexanoic acid + Acetyl-[acyl-carrier protein]

123472. R131527
   Pimelate <=> CO2 + Hexanoic acid

123473. R131763
   2-Propylsuccinic acid <=> CO2 + Hexanoic acid

123474. R133943
   Diphosphate + AMP + Hexanoyl-[acp] <=> ATP + Thiol + Hexanoic acid

123475. R134301
   ATP + Methylamine + Hexanoic acid <=> Diphosphate + AMP + N-Methylhexanamide

123476. R134774
   ATP + Methylamine + Hexanoic acid <=> ADP + Orthophosphate + N-Methylhexanamide

123477. R127314
   H2O + (3R)-3-Hydroxyacyl-[acyl-carrier protein] <=> Thiol + 3-Hydroxymonocarboxylic acid

123478. R127337
   H2O + (3R)-3-Hydroxybutanoyl-[acyl-carrier protein] <=> Thiol + (R)-3-Hydroxybutanoate

123479. R127338
   H2O + (3R)-3-Hydroxyoctanoyl-[acyl-carrier protein] <=> Thiol + 3-Hydroxyoctanoate

123480. R127349
   H2O + But-2-enoyl-[acyl-carrier protein] <=> Thiol + 2-Butenoate

123481. R127368
   H2O + alpha-Aminoadipoyl-S-acyl enzyme <=> Thiol + L-2-Aminoadipate

123482. R127370
   H2O + Acetoacetyl-[acp] <=> Thiol + Acetoacetate

123483. R127371
   H2O + Butyryl-[acp] <=> Thiol + Butanoic acid

123484. R127372
   H2O + 3-Oxohexanoyl-[acp] <=> Thiol + 3-Oxohexanoic acid

123485. R127375
   H2O + 3-Oxodecanoyl-[acp] <=> Thiol + 3-Oxodecanoate

123486. R127377
   H2O + 3-Oxododecanoyl-[acp] <=> Thiol + 3-Oxododecanoic acid

123487. R127403
   H2O + L-Tyrosyl-[pcp] <=> L-Tyrosine + Thiol

123488. R129439
   H2O + Thioglucoside <=> D-Glucose + Thiol

123489. R129464
   H2O + S-Alkyl-L-cysteine <=> L-Serine + Thiol

123490. R129568
   Thiol + Aluminum acetoacetate <=> H2O + 2 Acetoacetate + Acetoacetyl-[acp]

123491. R125353
   Chenodeoxycholoyl-CoA + Aluminum acetoacetate <=> 2 Acetoacetate + Acetoacetyl-CoA + Chenodeoxycholate

123492. R125358
   alpha-Aminoadipoyl-S-acyl enzyme + Aluminum acetoacetate <=> 2 Acetoacetate + L-2-Aminoadipate + Acetoacetyl-[acp]

123493. R125402
   3-Hydroxypropionyl-CoA + Aluminum acetoacetate <=> 2 Acetoacetate + Acetoacetyl-CoA + 3-Hydroxypropanoate

123494. R125404
   Acetoacetyl-[acp] <=> Acetoacetate + Acetyl-[acyl-carrier protein]

123495. R125405
   Butyryl-[acp] + Aluminum acetoacetate <=> 2 Acetoacetate + Butanoic acid + Acetoacetyl-[acp]

123496. R125407
   3-Oxohexanoyl-[acp] + Aluminum acetoacetate <=> 2 Acetoacetate + 3-Oxohexanoic acid + Acetoacetyl-[acp]

123497. R125412
   Octanoyl-[acp] + Aluminum acetoacetate <=> 2 Acetoacetate + Acetoacetyl-[acp] + Octanoic acid

123498. R125421
   3-Oxodecanoyl-[acp] + Aluminum acetoacetate <=> 2 Acetoacetate + Acetoacetyl-[acp] + 3-Oxodecanoate

123499. R125430
   3-Oxododecanoyl-[acp] + Aluminum acetoacetate <=> 2 Acetoacetate + 3-Oxododecanoic acid + Acetoacetyl-[acp]

123500. R125433
   Tetradecanoyl-[acp] + Aluminum acetoacetate <=> 2 Acetoacetate + Acetoacetyl-[acp] + Tetradecanoic acid

123501. R125442
   3-Oxopropionyl-CoA + Aluminum acetoacetate <=> 2 Acetoacetate + 3-Oxopropanoate + Acetoacetyl-CoA

123502. R125455
   3-Hydroxyisovaleryl-CoA + Aluminum acetoacetate <=> 2 Acetoacetate + Acetoacetyl-CoA + 3-Hydroxyisovalerate

123503. R125491
   L-erythro-3-Methylmalyl-CoA + Aluminum acetoacetate <=> 2 Acetoacetate + Acetoacetyl-CoA + L-threo-3-Methylmalate

123504. R125526
   2-Methylfumaryl-CoA + Aluminum acetoacetate <=> 2 Acetoacetate + Acetoacetyl-CoA + Mesaconate

123505. R125003
   Deoxycholic acid + 2-Methylfumaryl-CoA <=> Mesaconate + Deoxycholoyl-CoA

123506. R124599
   4-Acetamidobutanoyl-CoA + Deoxycholic acid <=> 4-Acetamidobutanoate + Deoxycholoyl-CoA

123507. R124654
   Deoxycholic acid + 2-Hydroxyphytanoyl-CoA <=> L-2-Hydroxyphytanate + Deoxycholoyl-CoA

123508. R124726
   gamma-Linolenoyl-CoA + Deoxycholic acid <=> (6Z,9Z,12Z)-Octadecatrienoic acid + Deoxycholoyl-CoA

123509. R124764
   8,11,14-Eicosatrienoyl-CoA + Deoxycholic acid <=> (8Z,11Z,14Z)-Icosatrienoic acid + Deoxycholoyl-CoA

123510. R124836
   2-Methylbut-2-enoyl-CoA + Deoxycholic acid <=> Tiglic acid + Deoxycholoyl-CoA

123511. R124902
   Deoxycholic acid + Malonamoyl-CoA <=> Monoamide of dicarboxylate + Deoxycholoyl-CoA

123512. R124964
   Deoxycholic acid + Adipyl-CoA <=> Adipate + Deoxycholoyl-CoA

123513. R124965
   Deoxycholic acid + Phenylglyoxylyl-CoA <=> alpha-Oxo-benzeneacetic acid + Deoxycholoyl-CoA

123514. R124966
   Deoxycholic acid + (9Z,12Z,15Z)-Octadecatrienoyl-CoA <=> (9Z,12Z,15Z)-Octadecatrienoic acid + Deoxycholoyl-CoA

123515. R124968
   Deoxycholic acid + (5Z,8Z,11Z,14Z,17Z)-Icosapentaenoyl-CoA <=> (5Z,8Z,11Z,14Z,17Z)-Icosapentaenoic acid + Deoxycholoyl-CoA

123516. R124970
   Deoxycholic acid + (4Z,7Z,10Z,13Z,16Z,19Z)-Docosahexaenoyl-CoA <=> (4Z,7Z,10Z,13Z,16Z,19Z)-Docosahexaenoic acid + Deoxycholoyl-CoA

123517. R124974
   Deoxycholic acid + (R)-Phenyllactyl-CoA <=> Phenyllactate + Deoxycholoyl-CoA

123518. R124977
   Deoxycholic acid + OPC8-CoA <=> 8-[(1R,2R)-3-Oxo-2-{(Z)-pent-2-enyl}cyclopentyl]octanoate + Deoxycholoyl-CoA

123519. R124978
   Deoxycholic acid + (+)-7-Isojasmonic acid CoA <=> (-)-Jasmonic acid + Deoxycholoyl-CoA

123520. R124980
   Deoxycholic acid + Docosanoyl-CoA <=> Docosanoic acid + Deoxycholoyl-CoA

123521. R124981
   Deoxycholic acid + Tetracosanoyl-CoA <=> Tetracosanoic acid + Deoxycholoyl-CoA

123522. R124983
   Deoxycholic acid + Docosenoyl-CoA <=> Erucic acid + Deoxycholoyl-CoA

123523. R124984
   Deoxycholic acid + Tetracosenoyl-CoA <=> (15Z)-Tetracosenoic acid + Deoxycholoyl-CoA

123524. R124987
   Deoxycholic acid + (25R)-3alpha,7alpha-Dihydroxy-5beta-cholestanoyl-CoA <=> 3alpha,7alpha-Dihydroxy-5beta-cholestanate + Deoxycholoyl-CoA

123525. R124989
   Deoxycholic acid + Sulfoacetyl-CoA <=> Sulfoacetate + Deoxycholoyl-CoA

123526. R123940
   Eicosanoyl-CoA + Sulfoacetate <=> Icosanoic acid + Sulfoacetyl-CoA

123527. R123980
   3-Oxohexanoic acid + Sulfoacetyl-CoA <=> 3-Oxohexanoyl-CoA + Sulfoacetate

123528. R124152
   3-Oxododecanoic acid + Sulfoacetyl-CoA <=> 3-Oxododecanoyl-CoA + Sulfoacetate

123529. R124257
   Glutaconyl-1-CoA + Sulfoacetate <=> (E)-Glutaconate + Sulfoacetyl-CoA

123530. R124287
   Chenodeoxycholate + Sulfoacetyl-CoA <=> Chenodeoxycholoyl-CoA + Sulfoacetate

123531. R124375
   Tetradecanoic acid + Sulfoacetyl-CoA <=> Tetradecanoyl-CoA + Sulfoacetate

123532. R124455
   2-Succinylbenzoate + Sulfoacetyl-CoA <=> 2-Succinylbenzoyl-CoA + Sulfoacetate

123533. R124516
   5-Hydroxypentanoate + Sulfoacetyl-CoA <=> 5-Hydroxypentanoyl-CoA + Sulfoacetate

123534. R124595
   3-Methylbutanoic acid + Sulfoacetyl-CoA <=> 3-Methylbutanoyl-CoA + Sulfoacetate

123535. R124623
   4-Acetamidobutanoyl-CoA + Sulfoacetate <=> 4-Acetamidobutanoate + Sulfoacetyl-CoA

123536. R124678
   2-Hydroxyphytanoyl-CoA + Sulfoacetate <=> L-2-Hydroxyphytanate + Sulfoacetyl-CoA

123537. R124751
   gamma-Linolenoyl-CoA + Sulfoacetate <=> (6Z,9Z,12Z)-Octadecatrienoic acid + Sulfoacetyl-CoA

123538. R124788
   8,11,14-Eicosatrienoyl-CoA + Sulfoacetate <=> (8Z,11Z,14Z)-Icosatrienoic acid + Sulfoacetyl-CoA

123539. R124867
   2-Methylbut-2-enoyl-CoA + Sulfoacetate <=> Tiglic acid + Sulfoacetyl-CoA

123540. R124926
   Malonamoyl-CoA + Sulfoacetate <=> Monoamide of dicarboxylate + Sulfoacetyl-CoA

123541. R125037
   3alpha,7alpha-Dihydroxy-5beta-cholestanate + Sulfoacetyl-CoA <=> Sulfoacetate + (25R)-3alpha,7alpha-Dihydroxy-5beta-cholestanoyl-CoA

123542. R125121
   3alpha,7alpha-Dihydroxy-5beta-cholestanoyl-CoA + Sulfoacetate <=> 3alpha,7alpha-Dihydroxy-5beta-cholestanate + Sulfoacetyl-CoA

123543. R125147
   3alpha,7alpha,12alpha-Trihydroxy-5beta-cholestanoyl-CoA + Sulfoacetate <=> 3alpha,7alpha,12alpha-Trihydroxy-5beta-cholestanoate + Sulfoacetyl-CoA

123544. R125195
   8-[(1R,2R)-3-Oxo-2-{(Z)-pent-2-enyl}cyclopentyl]octanoate + Sulfoacetyl-CoA <=> Sulfoacetate + OPC8-CoA

123545. R125260
   (2S)-2-Methylacyl-CoA + Sulfoacetate <=> 2-Arylpropionate + Sulfoacetyl-CoA

123546. R125303
   3-Oxodecanoyl-CoA + Sulfoacetate <=> Sulfoacetyl-CoA + 3-Oxodecanoate

123547. R125341
   (S)-3-Hydroxyoctanoyl-CoA + Sulfoacetate <=> Sulfoacetyl-CoA + 3-Hydroxyoctanoate

123548. R125382
   Phenyllactate + Sulfoacetyl-CoA <=> Sulfoacetate + (R)-Phenyllactyl-CoA

123549. R125478
   3-Hydroxyisovaleryl-CoA + Sulfoacetate <=> Sulfoacetyl-CoA + 3-Hydroxyisovalerate

123550. R125513
   L-erythro-3-Methylmalyl-CoA + Sulfoacetate <=> L-threo-3-Methylmalate + Sulfoacetyl-CoA

123551. R125560
   2-Methylfumaryl-CoA + Sulfoacetate <=> Mesaconate + Sulfoacetyl-CoA

123552. R125036
   3alpha,7alpha-Dihydroxy-5beta-cholestanate + 3-Methylfumaryl-CoA <=> Mesaconate + (25R)-3alpha,7alpha-Dihydroxy-5beta-cholestanoyl-CoA

123553. R124227
   Glutaconyl-1-CoA + 3alpha,7alpha-Dihydroxy-5beta-cholestanate <=> (E)-Glutaconate + (25R)-3alpha,7alpha-Dihydroxy-5beta-cholestanoyl-CoA

123554. R124285
   Chenodeoxycholate + (25R)-3alpha,7alpha-Dihydroxy-5beta-cholestanoyl-CoA <=> 3alpha,7alpha-Dihydroxy-5beta-cholestanate + Chenodeoxycholoyl-CoA

123555. R124171
   3-Oxododecanoic acid + 3alpha,7alpha-Dihydroxy-5beta-cholestanoyl-CoA <=> 3alpha,7alpha-Dihydroxy-5beta-cholestanate + 3-Oxododecanoyl-CoA

123556. R124302
   Chenodeoxycholate + 3alpha,7alpha-Dihydroxy-5beta-cholestanoyl-CoA <=> 3alpha,7alpha-Dihydroxy-5beta-cholestanate + Chenodeoxycholoyl-CoA

123557. R124349
   Tetradecanoyl-CoA + 3alpha,7alpha-Dihydroxy-5beta-cholestanate <=> Tetradecanoic acid + (25R)-3alpha,7alpha-Dihydroxy-5beta-cholestanoyl-CoA

123558. R124453
   2-Succinylbenzoate + (25R)-3alpha,7alpha-Dihydroxy-5beta-cholestanoyl-CoA <=> 2-Succinylbenzoyl-CoA + 3alpha,7alpha-Dihydroxy-5beta-cholestanate

123559. R124218
   Glutaconyl-1-CoA + 2-Succinylbenzoate <=> (E)-Glutaconate + 2-Succinylbenzoyl-CoA

123560. R124215
   Glutaconyl-1-CoA + 2-Methylpropanoate <=> 2-Methylpropanoyl-CoA + (E)-Glutaconate

123561. R124216
   Glutaconyl-1-CoA + Pimelate <=> 6-Carboxyhexanoyl-CoA + (E)-Glutaconate

123562. R124217
   Glutaconyl-1-CoA + Dodecanoic acid <=> Lauroyl-CoA + (E)-Glutaconate

123563. R123672
   Dodecanoic acid + Docosanoyl-CoA <=> Lauroyl-CoA + Docosanoic acid

123564. R123674
   Dodecanoic acid + Tetracosanoyl-CoA <=> Lauroyl-CoA + Tetracosanoic acid

123565. R123676
   Dodecanoic acid + (+)-7-Isojasmonic acid CoA <=> Lauroyl-CoA + (-)-Jasmonic acid

123566. R123677
   Dodecanoic acid + Benzylsuccinyl-CoA <=> Lauroyl-CoA + Benzylsuccinate

123567. R123678
   Lauroyl-CoA + Cyclohexane-1-carboxylate <=> Dodecanoic acid + Cyclohexane-1-carboxyl-CoA

123568. R123679
   Lauroyl-CoA + 3-Isopropyl-3-butenoic acid <=> Dodecanoic acid + 3-Isopropylbut-3-enoyl-CoA

123569. R123680
   Lauroyl-CoA + Ecgonine <=> Dodecanoic acid + Pseudoecgonyl-CoA

123570. R122674
   3-Hydroxypropanoate + Pseudoecgonyl-CoA <=> 3-Hydroxypropionyl-CoA + Ecgonine

123571. R122668
   3-Hydroxypropionyl-CoA + Benzylsuccinate <=> 3-Hydroxypropanoate + Benzylsuccinyl-CoA

123572. R119721
   p-Coumaroyl-CoA + Benzylsuccinate <=> 4-Coumarate + Benzylsuccinyl-CoA

123573. R119722
   p-Coumaroyl-CoA + Cyclohexane-1-carboxylate <=> 4-Coumarate + Cyclohexane-1-carboxyl-CoA

123574. R119723
   p-Coumaroyl-CoA + 3-Isopropyl-3-butenoic acid <=> 4-Coumarate + 3-Isopropylbut-3-enoyl-CoA

123575. R119726
   p-Coumaroyl-CoA + (3R)-3-Isopropenyl-6-oxoheptanoate <=> 4-Coumarate + (3R)-3-Isopropenyl-6-oxoheptanoyl-CoA

123576. R126606
   H2O + Pelargonidin 3-(6-p-coumaroyl)glucoside <=> 4-Coumarate + Pelargonidin 3-O-glucoside

123577. R126608
   H2O + Delphinidin 3-(6-p-coumaroyl)glucoside <=> 4-Coumarate + Delphinidin 3-O-glucoside

123578. R126648
   H2O + 2''-o-p-Coumaroylaloesin <=> 4-Coumarate + Aloesin

123579. R31291
   Quinate + 2''-o-p-Coumaroylaloesin <=> Aloesin + p-Coumaroyl quinic acid

123580. R31292
   Quinate + 2''-o-p-Coumaroylaloesin <=> Aloesin + 4-p-Coumaroylquinic acid

123581. R31283
   Quinate + Pelargonidin 3-(6-p-coumaroyl)glucoside <=> 4-p-Coumaroylquinic acid + Pelargonidin 3-O-glucoside

123582. R31286
   Quinate + Delphinidin 3-(6-p-coumaroyl)glucoside <=> 4-p-Coumaroylquinic acid + Delphinidin 3-O-glucoside

123583. R31323
   4-p-Coumaroylquinic acid <=> p-Coumaroyl quinic acid

123584. R31282
   Quinate + Pelargonidin 3-(6-p-coumaroyl)glucoside <=> Pelargonidin 3-O-glucoside + p-Coumaroyl quinic acid

123585. R42670
   UDP-glucose + Pelargonidin 3-O-glucoside <=> UDP + Pelargonidin 3,7-di-O-beta-D-glucoside

123586. R43504
   GDP + Pelargonidin 3,7-di-O-beta-D-glucoside <=> GDP-mannose + Pelargonidin 3-O-glucoside

123587. R43431
   GDP-mannose + Norathyriol <=> GDP + Isomangiferin

123588. R42644
   UDP-glucose + Norathyriol <=> UDP + Isomangiferin

123589. R43433
   GDP-mannose + Liquiritigenin <=> GDP + Liquiritin

123590. R42636
   UDP-glucose + Liquiritigenin <=> UDP + Liquiritin

123591. R128547
   H2O + Liquiritin <=> D-Glucose + Liquiritigenin

123592. R128191
   D-Glucose + Calcium sulfate hemihydrate <=> H2O + Sulfate + D-Galactose 6-sulfate

123593. R128122
   H2O + Glycochenodeoxycholate 7-sulfate <=> Sulfate + Glycochenodeoxycholate

123594. R117073
   Estradiol-17alpha 3-D-glucuronoside + Glycochenodeoxycholate 7-sulfate <=> Glycochenodeoxycholate + 17beta-Estradiol-3-(beta-D-glucuronide) 17-sulfate

123595. R117074
   Estradiol-17alpha 3-D-glucuronoside + Petromyzonol 24-sulfate <=> 17beta-Estradiol-3-(beta-D-glucuronide) 17-sulfate + Petromyzonol

123596. R117076
   Estradiol-17alpha 3-D-glucuronoside + Glucosinolate <=> 17beta-Estradiol-3-(beta-D-glucuronide) 17-sulfate + desulfo-Glucosinolate

123597. R117077
   Estradiol-17alpha 3-D-glucuronoside + Epithienamycin F <=> 17beta-Estradiol-3-(beta-D-glucuronide) 17-sulfate + Epithienamycin A

123598. R117079
   Estradiol-17alpha 3-D-glucuronoside + Gonyautoxin 5 <=> Saxitoxin + 17beta-Estradiol-3-(beta-D-glucuronide) 17-sulfate

123599. R117026
   Adenosine 2',5'-bisphosphate + Gonyautoxin 5 <=> 2'-Phosphoadenylylsulfate + Saxitoxin

123600. R117112
   Heparan sulfate alpha-D-glucosaminide + Gonyautoxin 5 <=> [Heparan sulfate]-glucosamine 3-sulfate + Saxitoxin

123601. R117145
   UDP-N-acetyl-D-galactosamine 4-sulfate + Gonyautoxin 5 <=> UDP-N-acetyl-D-galactosamine 4,6-bissulfate + Saxitoxin

123602. R117180
   alpha-D-Glucosyl-1,6-alpha-D-glucosyl-1,6-alpha-D-glucosyl-1,3-1-O-alkyl-2-O-acylglycerol + Gonyautoxin 5 <=> 6-Sulfo-alpha-D-glucosyl-1,6-alpha-D-glucosyl-1,6-alpha-D-glucosyl-1,3-1-O-alkyl-2-O-acylglycerol + Saxitoxin

123603. R117213
   2-Methoxyestrone + Gonyautoxin 5 <=> 2-Methoxyestrone 3-sulfate + Saxitoxin

123604. R117242
   2-Methoxy-17beta-estradiol + Gonyautoxin 5 <=> 2-Methoxyestradiol-17beta 3-sulfate + Saxitoxin

123605. R117269
   Glycochenodeoxycholate + Gonyautoxin 5 <=> Saxitoxin + Glycochenodeoxycholate 7-sulfate

123606. R117387
   Thienamycin + Gonyautoxin 5 <=> Saxitoxin + Deacetylepithienamycin F

123607. R117469
   Betanin + Gonyautoxin 5 <=> Prebetanin + Saxitoxin

123608. R117488
   Hymexazol + Gonyautoxin 5 <=> 5-Methyl-3-isoxazolyl sulfate + Saxitoxin

123609. R117507
   17beta-Estradiol 17-(beta-D-glucuronide) + Gonyautoxin 5 <=> 17beta-Estradiol 3-sulfate-17-(beta-D-glucuronide) + Saxitoxin

123610. R117539
   E3040 + Gonyautoxin 5 <=> E3040 sulfate + Saxitoxin

123611. R117593
   1-Hydroxypyrene + Gonyautoxin 5 <=> Saxitoxin + 1-Pyrenylsulfate

123612. R117599
   Glycolithocholate + Gonyautoxin 5 <=> Sulfoglycolithocholate + Saxitoxin

123613. R117607
   Petromyzonol + Gonyautoxin 5 <=> Saxitoxin + Petromyzonol 24-sulfate

123614. R117616
   Scymnol + Gonyautoxin 5 <=> Saxitoxin + 5beta-Scymnol sulfate

123615. R117622
   Indolylmethyl-desulfoglucosinolate + Gonyautoxin 5 <=> Glucobrassicin + Saxitoxin

123616. R117625
   5alpha-Cyprinol + Gonyautoxin 5 <=> 5beta-Cyprinolsulfate + Saxitoxin

123617. R117628
   p-Hydroxybenzyldesulphoglucosinolate + Gonyautoxin 5 <=> Sinalbin + Saxitoxin

123618. R117631
   3-Methylthiopropyl-desulfoglucosinolate + Gonyautoxin 5 <=> Glucoiberverin + Saxitoxin

123619. R117634
   4-Methylthiobutyl-desulfoglucosinolate + Gonyautoxin 5 <=> Glucoerucin + Saxitoxin

123620. R117639
   desulfo-Glucosinolate + Gonyautoxin 5 <=> Saxitoxin + Glucosinolate

123621. R117646
   Epithienamycin A + Gonyautoxin 5 <=> Saxitoxin + Epithienamycin F

123622. R117652
   OA-6129 B1 + Gonyautoxin 5 <=> Saxitoxin + OA-6129 C

123623. R117656
   Epithienamycin B + Gonyautoxin 5 <=> Epithienamycin E + Saxitoxin

123624. R117663
   7-Hydroxymethyl-12-methylbenz[a]anthracene + Gonyautoxin 5 <=> Saxitoxin + 7-Hydroxymethyl-12-methylbenz[a]anthracene sulfate

123625. R117668
   Gonyautoxin 5 + 2-Hydroxyamino-1-methyl-6-phenylimidazo[4,5-b]pyridine <=> Saxitoxin + N-Sulfonyloxy-PhIP

123626. R117669
   Gonyautoxin 5 + Desulfo-A47934 <=> A47934 + Saxitoxin

123627. R117670
   Gonyautoxin 5 + Galactosyl-1-alkyl-2-acylglycerol <=> Saxitoxin + Seminolipid

123628. R117117
   Heparan sulfate alpha-D-glucosaminide + Seminolipid <=> [Heparan sulfate]-glucosamine 3-sulfate + Galactosyl-1-alkyl-2-acylglycerol

123629. R117150
   UDP-N-acetyl-D-galactosamine 4-sulfate + Seminolipid <=> UDP-N-acetyl-D-galactosamine 4,6-bissulfate + Galactosyl-1-alkyl-2-acylglycerol

123630. R117185
   alpha-D-Glucosyl-1,6-alpha-D-glucosyl-1,6-alpha-D-glucosyl-1,3-1-O-alkyl-2-O-acylglycerol + Seminolipid <=> 6-Sulfo-alpha-D-glucosyl-1,6-alpha-D-glucosyl-1,6-alpha-D-glucosyl-1,3-1-O-alkyl-2-O-acylglycerol + Galactosyl-1-alkyl-2-acylglycerol

123631. R117218
   2-Methoxyestrone + Seminolipid <=> 2-Methoxyestrone 3-sulfate + Galactosyl-1-alkyl-2-acylglycerol

123632. R117247
   2-Methoxy-17beta-estradiol + Seminolipid <=> 2-Methoxyestradiol-17beta 3-sulfate + Galactosyl-1-alkyl-2-acylglycerol

123633. R117274
   Glycochenodeoxycholate + Seminolipid <=> Glycochenodeoxycholate 7-sulfate + Galactosyl-1-alkyl-2-acylglycerol

123634. R117106
   Heparan sulfate alpha-D-glucosaminide + Glycochenodeoxycholate 7-sulfate <=> Glycochenodeoxycholate + [Heparan sulfate]-glucosamine 3-sulfate

123635. R117139
   UDP-N-acetyl-D-galactosamine 4-sulfate + Glycochenodeoxycholate 7-sulfate <=> UDP-N-acetyl-D-galactosamine 4,6-bissulfate + Glycochenodeoxycholate

123636. R116541
   Sulfamate + UDP-N-acetyl-D-galactosamine 4-sulfate <=> Amine + UDP-N-acetyl-D-galactosamine 4,6-bissulfate

123637. R116668
   UDP-N-acetyl-D-galactosamine 4-sulfate + SDS <=> 1-Dodecanol + UDP-N-acetyl-D-galactosamine 4,6-bissulfate

123638. R115941
   1-Dodecanol + Estradiol-17beta 3-sulfate <=> Estradiol-17beta + SDS

123639. R115913
   Estradiol-17beta + Sulfamate <=> Amine + Estradiol-17beta 3-sulfate

123640. R115929
   Estradiol-17beta + 6-Sulfo-alpha-D-glucosyl-1,6-alpha-D-glucosyl-1,6-alpha-D-glucosyl-1,3-1-O-alkyl-2-O-acylglycerol <=> alpha-D-Glucosyl-1,6-alpha-D-glucosyl-1,6-alpha-D-glucosyl-1,3-1-O-alkyl-2-O-acylglycerol + Estradiol-17beta 3-sulfate

123641. R116042
   Desulfoglucotropeolin + 6-Sulfo-alpha-D-glucosyl-1,6-alpha-D-glucosyl-1,6-alpha-D-glucosyl-1,3-1-O-alkyl-2-O-acylglycerol <=> Glucotropaeolin + alpha-D-Glucosyl-1,6-alpha-D-glucosyl-1,6-alpha-D-glucosyl-1,3-1-O-alkyl-2-O-acylglycerol

123642. R116043
   Desulfoglucotropeolin + S-Sulfo-L-cysteine <=> L-Cysteine + Glucotropaeolin

123643. R116047
   Desulfoglucotropeolin + Prebetanin <=> Glucotropaeolin + Betanin

123644. R116048
   Desulfoglucotropeolin + 2-Methoxyestrone 3-sulfate <=> Glucotropaeolin + 2-Methoxyestrone

123645. R116049
   Desulfoglucotropeolin + 2-Methoxyestradiol-17beta 3-sulfate <=> Glucotropaeolin + 2-Methoxy-17beta-estradiol

123646. R116053
   Desulfoglucotropeolin + 5-Methyl-3-isoxazolyl sulfate <=> Glucotropaeolin + Hymexazol

123647. R116054
   Glucotropaeolin + 1-Dodecanol <=> Desulfoglucotropeolin + SDS

123648. R116155
   1-Dodecanol + N,6-O-Disulfo-D-glucosamine <=> N-Sulfo-D-glucosamine + SDS

123649. R116209
   Quercetin 3,3'-bissulfate + SDS <=> 1-Dodecanol + Quercetin 3,3',7-trissulfate

123650. R116262
   Quercetin 3,4'-bissulfate + SDS <=> 1-Dodecanol + Quercetin 3,4',7-trissulfate

123651. R116304
   beta-D-Glucosyl-(1<->1)-ceramide <=> 1-Dodecanol + Sulfatide

123652. R116313
   beta-D-Glucosyl-(1<->1)-ceramide + SDS <=> 1-Dodecanol + Sulfatide

123653. R116362
   1-Dodecanol + Dehydroepiandrosterone sulfate <=> Dehydroepiandrosterone + SDS

123654. R116361
   Dehydroepiandrosterone + 5-Methyl-3-isoxazolyl sulfate <=> Dehydroepiandrosterone sulfate + Hymexazol